One subsystem of Koduru2022 - Leuconostoc mesenteroides subsp. mesenteroides ATCC 8293 (saranicolesousa/Project), a genome-scale metabolic model of Leuconostoc mesenteroides subsp. mesenteroides ATCC 8293: 3 reactions and 2 genes.

- 3-carboxy-cis,cis-muconate + Proton ⇌ 4-Carboxymuconolactone in the cytoplasm. 3-carboxy-cis,cis-muconate cycloisomerase (EC 5.5.1.2), encoded by purB [LEUM_RS06785].
- 4-Carboxymuconolactone + Proton → 5-Oxo-4,5-dihydrofuran-2-acetate + Carbon dioxide in the cytoplasm. 4-carboxymuconolactone decarboxylase (EC 4.1.1.44), encoded by LEUM_RS05295.
- 2-Carboxy-2,5-dihydro-5-oxofuran-2-acetate → 5-Oxo-4,5-dihydrofuran-2-acetate + Carbon dioxide + Proton in the cytoplasm. 4-carboxymuconolactone decarboxylase (EC 4.1.1.44), encoded by LEUM_RS05295.

Subsystem: Benzoate degradation